Streptomycin biosynthesis in Geobacter sulfurreducens (strain DL-1 / KN400)
Subsystem of Path2Models BMID000000142315, a genome-scale metabolic model of Geobacter sulfurreducens (strain DL-1 / KN400). It holds 6 reactions and 9 genes.
The model assigns no subsystems; reactions are grouped by the KEGG pathway of their KEGG reaction, so a group may be only a fragment of its pathway. Arrows are two-way because the pipeline did not curate directions.

1. ATP:D-glucose 6-phosphotransferase (MNXR2720_i), EC 2.7.1.1, 2.7.1.2
   H(+) + beta-D-glucose 6-phosphate(2-) + ADP ⇌ ATP + D-glucopyranose  (intracellular)
   Genes: KN400_1726

2. 1D-myo-Inositol 3-phosphate phosphohydrolase (MNXR3546_i), EC 3.1.3.25
   H2O + 1D-myo-inositol 3-phosphate(2-) ⇌ myo-inositol + phosphate  (intracellular)
   Genes: KN400_0929

3. dTDP-6-deoxy-L-talose:NADP+ 4-oxidoreductase (MNXR19172_i), EC 1.1.1.133, 1.1.1.134
   H(+) + dTDP-4-dehydro-6-deoxy-L-mannose(2-) + NADPH ⇌ NADP(+) + dTDP-6-deoxy-beta-L-mannose  (intracellular)
   Genes: KN400_2192 or KN400_2308

4. dTDP-4-dehydro-6-deoxy-D-glucose 3,5-epimerase (MNXR20325_i), EC 5.1.3.13
   dTDP-4-dehydro-6-deoxy-L-mannose(2-) ⇌ dTDP-4-dehydro-6-deoxy-alpha-D-glucose  (intracellular)
   Genes: KN400_2104 or KN400_3513

5. dTDPglucose 4,6-hydro-lyase (MNXR5009_i), EC 4.2.1.46
   H2O + dTDP-4-dehydro-6-deoxy-alpha-D-glucose ⇌ dTDP-alpha-D-glucose  (intracellular)
   Genes: KN400_1838 or KN400_2309

6. dTTP:alpha-D-glucose-1-phosphate thymidylyltransferase (MNXR31449_i), EC 2.7.7.24, 2.7.7.33
   H(+) + diphosphate(3-) + dTDP-alpha-D-glucose ⇌ H(+) + dTTP(3-) + alpha-D-glucose 1-phosphate(2-)  (intracellular)
   Genes: KN400_2105